# Metabolic pathways - Thalassoglobus polymorphus (part 2 of 6)
KEGG pathway tpol01100
Organism: Thalassoglobus polymorphus (Prokaryotes > Bacteria > Planctomycetota > Thalassoglobus)
Genes are placed on KEGG's reference pathway by orthology. The organism may not use every step.

## Pyrimidine ribonucleotide biosynthesis, UMP => UDP/UTP,CDP/CTP (module M00052, complete in this genome)
3. UTP <=> CTP. ATP + UTP + Ammonia <=> ADP + Orthophosphate + CTP (R00571, EC 6.3.4.2). Catalysed by CTP synthase: pyrG (Mal48_03150). Alternatively: ATP + UTP + L-Glutamine + H2O <=> ADP + Orthophosphate + CTP + L-Glutamate (R00573, EC 6.3.4.2). Catalysed by CTP synthase: pyrG.
4. CTP <=> CDP. ATP + CDP <=> ADP + CTP (R00570, EC 2.7.4.6). Catalysed by nucleoside-diphosphate kinase: ndk.

## Pentose phosphate pathway, oxidative phase, glucose-6P => ribulose-5P (module M00006, complete in this genome)
1. beta-D-Glucose 6-phosphate <=> D-Glucono-1,5-lactone 6-phosphate. beta-D-Glucose 6-phosphate + NADP+ <=> D-Glucono-1,5-lactone 6-phosphate + NADPH + H+ (R02736, EC 1.1.1.363, 1.1.1.49). Catalysed by glucose-6-phosphate 1-dehydrogenase: zwf (Mal48_19300). Alternatively: beta-D-Glucose 6-phosphate + NAD+ <=> D-Glucono-1,5-lactone 6-phosphate + NADH + H+ (R10907, EC 1.1.1.363). Catalysed by glucose-6-phosphate 1-dehydrogenase: zwf.
2. D-Glucono-1,5-lactone 6-phosphate <=> 6-Phospho-D-gluconate. D-Glucono-1,5-lactone 6-phosphate + H2O <=> 6-Phospho-D-gluconate (R02035, EC 3.1.1.31). Catalysed by 6-phosphogluconolactonase: pgl_1 (Mal48_19400), pgl_2 (Mal48_19410), pgl_3 (Mal48_38280), pgl_4 (Mal48_41520).
3. 6-Phospho-D-gluconate <=> D-Ribulose 5-phosphate. 6-Phospho-D-gluconate + NADP+ <=> D-Ribulose 5-phosphate + CO2 + NADPH + H+ (R01528, EC 1.1.1.44). Catalysed by 6-phosphogluconate dehydrogenase: gndA (Mal48_13910). Alternatively: 6-Phospho-D-gluconate + NAD+ <=> D-Ribulose 5-phosphate + CO2 + NADH + H+ (R10221, EC 1.1.1.343). Catalysed by 6-phosphogluconate dehydrogenase: gndA.

## NAD biosynthesis, aspartate => quinolinate => NAD (module M00115, complete in this genome)
1. L-Aspartate <=> Iminoaspartate. L-Aspartate + Oxygen <=> Iminoaspartate + Hydrogen peroxide (R00481, EC 1.4.3.16). Catalysed by L-aspartate oxidase: nadB (Mal48_34820).
2. Iminoaspartate <=> Quinolinate. Quinolinate + 2 H2O + Orthophosphate <=> Iminoaspartate + Glycerone phosphate (R04292, EC 2.5.1.72). Catalysed by quinolinate synthase: nadA (Mal48_29070).
3. Quinolinate <=> Nicotinate D-ribonucleotide. Nicotinate D-ribonucleotide + Diphosphate + CO2 <=> Quinolinate + 5-Phospho-alpha-D-ribose 1-diphosphate (R03348, EC 2.4.2.19). Catalysed by nicotinate-nucleotide pyrophosphorylase (carboxylating): nadC (Mal48_47400).
4. Nicotinate D-ribonucleotide <=> Deamino-NAD+. ATP + Nicotinate D-ribonucleotide <=> Diphosphate + Deamino-NAD+ (R03005, EC 2.7.7.18). Catalysed by nicotinate-nucleotide adenylyltransferase: nadD (Mal48_32920).
5. Deamino-NAD+ <=> NAD+. ATP + Deamino-NAD+ + L-Glutamine + H2O <=> AMP + Diphosphate + NAD+ + L-Glutamate (R00257, EC 6.3.5.1). Catalysed by NAD+ synthase (glutamine-hydrolysing): nadE (Mal48_36990).

## Coenzyme A biosynthesis, pantothenate => CoA (module M00120, complete in this genome)
1. Pantothenate <=> D-4'-Phosphopantothenate. ATP + Pantothenate <=> ADP + D-4'-Phosphopantothenate (R03018, EC 2.7.1.33). Catalysed by type III pantothenate kinase: coaX (Mal48_25290).
2. D-4'-Phosphopantothenate <=> (R)-4'-Phosphopantothenoyl-L-cysteine. CTP + D-4'-Phosphopantothenate + L-Cysteine <=> CMP + Diphosphate + (R)-4'-Phosphopantothenoyl-L-cysteine (R04231, EC 6.3.2.5). Catalysed by phosphopantothenoylcysteine decarboxylase / phosphopantothenate---cysteine ligase: coaBC_2 (Mal48_43950).
3. (R)-4'-Phosphopantothenoyl-L-cysteine <=> Pantetheine 4'-phosphate. (R)-4'-Phosphopantothenoyl-L-cysteine <=> Pantetheine 4'-phosphate + CO2 (R03269, EC 4.1.1.36). Catalysed by phosphopantothenoylcysteine decarboxylase / phosphopantothenate---cysteine ligase: coaBC_2.
4. Pantetheine 4'-phosphate <=> Dephospho-CoA. ATP + Pantetheine 4'-phosphate <=> Diphosphate + Dephospho-CoA (R03035, EC 2.7.7.3). Catalysed by pantetheine-phosphate adenylyltransferase: coaD (Mal48_40020).
5. Dephospho-CoA <=> CoA. ATP + Dephospho-CoA <=> ADP + CoA (R00130, EC 2.7.1.24). Catalysed by dephospho-CoA kinase: coaE (Mal48_18810).

## Biotin biosynthesis, pimeloyl-ACP/CoA => biotin (module M00123, complete in this genome)
1. Pimeloyl-[acyl-carrier protein] <=> 8-Amino-7-oxononanoate. Pimeloyl-[acyl-carrier protein] + L-Alanine <=> 8-Amino-7-oxononanoate + Acyl-carrier protein + CO2 (R10124, EC 2.3.1.47). Catalysed by 8-amino-7-oxononanoate synthase: bioF (Mal48_37390).
2. New starting compound: Pimeloyl-CoA <=> 8-Amino-7-oxononanoate. Pimeloyl-CoA + L-Alanine <=> 8-Amino-7-oxononanoate + CoA + CO2 (R03210, EC 2.3.1.47). Catalysed by 8-amino-7-oxononanoate synthase: bioF.
3. 8-Amino-7-oxononanoate <=> 7,8-Diaminononanoate. S-Adenosyl-L-methionine + 8-Amino-7-oxononanoate <=> S-Adenosyl-4-methylthio-2-oxobutanoate + 7,8-Diaminononanoate (R03231, EC 2.6.1.62). Catalysed by adenosylmethionine---8-amino-7-oxononanoate aminotransferase: bioK (Mal48_49230).
4. 7,8-Diaminononanoate <=> Dethiobiotin. ATP + 7,8-Diaminononanoate + CO2 <=> ADP + Orthophosphate + Dethiobiotin (R03182, EC 6.3.3.3). Catalysed by dethiobiotin synthetase: bioD1 (Mal48_46520).
5. Dethiobiotin <=> Biotin. Dethiobiotin + Sulfur donor + 2 S-Adenosyl-L-methionine + 2 e- + 2 H+ <=> Biotin + 2 L-Methionine + 2 5'-Deoxyadenosine (R01078, EC 2.8.1.6). Catalysed by biotin synthase: bioB (Mal48_26580).

## Molybdenum cofactor biosynthesis, GTP => molybdenum cofactor (module M00880, complete in this genome)
1. GTP <=> (8S)-3',8-Cyclo-7,8-dihydroguanosine 5'-triphosphate. GTP + S-Adenosyl-L-methionine + Reduced acceptor <=> (8S)-3',8-Cyclo-7,8-dihydroguanosine 5'-triphosphate + 5'-Deoxyadenosine + L-Methionine + Acceptor (R09394, EC 4.1.99.22). Catalysed by GTP 3',8-cyclase: moaA_1 (Mal48_23320).
2. (8S)-3',8-Cyclo-7,8-dihydroguanosine 5'-triphosphate <=> Precursor Z. (8S)-3',8-Cyclo-7,8-dihydroguanosine 5'-triphosphate + H2O <=> Precursor Z + Diphosphate (R11372, EC 4.6.1.17). Catalysed by cyclic pyranopterin monophosphate synthase: moaC1 (Mal48_44140).
3. Precursor Z <=> Molybdopterin. Precursor Z + 2 Thiocarboxy-[sulfur-carrier protein] <=> Molybdopterin + 2 Sulfur-carrier protein (R09395, EC 2.8.1.12). Catalysed by molybdopterin synthase catalytic subunit: moaE (Mal48_35810).
4. Molybdopterin <=> Adenylated molybdopterin. ATP + Molybdopterin <=> Diphosphate + Adenylated molybdopterin (R09726, EC 2.7.7.75). Catalysed by molybdopterin adenylyltransferase: mog (Mal48_17850).
5. Adenylated molybdopterin <=> Molybdoenzyme molybdenum cofactor. Adenylated molybdopterin + Molybdate <=> Molybdoenzyme molybdenum cofactor + AMP + H2O (R09735, EC 2.10.1.1). Catalysed by molybdopterin molybdotransferase: moeA_1 (Mal48_18280), moeA_2 (Mal48_33970), moeA_3 (Mal48_34040).

## GABA (gamma-Aminobutyrate) shunt (module M00027, complete in this genome)
1. L-Glutamate <=> 4-Aminobutanoate. L-Glutamate <=> 4-Aminobutanoate + CO2 (R00261, EC 4.1.1.15). Catalysed by glutamate decarboxylase: gadB (Mal48_04620).
2. 4-Aminobutanoate <=> Succinate semialdehyde. 4-Aminobutanoate + 2-Oxoglutarate <=> Succinate semialdehyde + L-Glutamate (R01648, EC 2.6.1.19). Catalysed by 4-aminobutyrate aminotransferase / (S)-3-amino-2-methylpropionate transaminase / 5-aminovalerate transaminase: argD_3 (Mal48_26830).
3. Succinate semialdehyde <=> Succinate. Succinate semialdehyde + NAD+ + H2O <=> Succinate + NADH + H+ (R00713, EC 1.2.1.16). Catalysed by succinate-semialdehyde dehydrogenase / glutarate-semialdehyde dehydrogenase: sad (Mal48_41030). Alternatively: Succinate semialdehyde + NADP+ + H2O <=> Succinate + NADPH + H+ (R00714, EC 1.2.1.16, 1.2.1.79). Catalysed by succinate-semialdehyde dehydrogenase / glutarate-semialdehyde dehydrogenase: sad.

## Adenine ribonucleotide biosynthesis, IMP => ADP,ATP (module M00049, complete in this genome)
1. IMP <=> N6-(1,2-Dicarboxyethyl)-AMP. GTP + IMP + L-Aspartate <=> GDP + Orthophosphate + N6-(1,2-Dicarboxyethyl)-AMP (R01135, EC 6.3.4.4). Catalysed by adenylosuccinate synthase: purA (Mal48_02450).
2. N6-(1,2-Dicarboxyethyl)-AMP <=> AMP. N6-(1,2-Dicarboxyethyl)-AMP <=> Fumarate + AMP (R01083, EC 4.3.2.2). Catalysed by adenylosuccinate lyase: purB.
3. AMP <=> ADP. ATP + AMP <=> 2 ADP (R00127, EC 2.7.4.3). Catalysed by adenylate kinase: adk_1 (Mal48_12930), adk_2 (Mal48_46500).
4. ADP <=> ATP. ATP + NDP <=> ADP + Nucleoside triphosphate (R00331, EC 2.7.4.6). Catalysed by nucleoside-diphosphate kinase: ndk.

## Assimilatory sulfate reduction, sulfate => H2S (module M00176, complete in this genome)
1. Sulfate <=> Adenylyl sulfate. ATP + Sulfate <=> Diphosphate + Adenylyl sulfate (R00529, EC 2.7.7.4). Catalysed by sulfate adenylyltransferase: sat (Mal48_30670).
2. Adenylyl sulfate <=> 3'-Phosphoadenylyl sulfate. ATP + Adenylyl sulfate <=> ADP + 3'-Phosphoadenylyl sulfate (R00509, EC 2.7.1.25). Catalysed by adenylylsulfate kinase: cysC (Mal48_47670).
3. 3'-Phosphoadenylyl sulfate <=> Sulfite. Thioredoxin + 3'-Phosphoadenylyl sulfate <=> Thioredoxin disulfide + Sulfite + Adenosine 3',5'-bisphosphate (R02021, EC 1.8.4.8). Catalysed by phosphoadenosine phosphosulfate reductase: cysH (Mal48_40860).
4. Sulfite <=> Hydrogen sulfide. Hydrogen sulfide + 6 Oxidized ferredoxin + 3 H2O <=> Sulfite + 6 Reduced ferredoxin + 6 H+ (R00859, EC 1.8.7.1). Catalysed by sulfite reductase (ferredoxin): sir_2 (Mal48_31500).

## Glycine cleavage system (module M00621, complete in this genome)
1. Glycine + Lipoylprotein <=> [Protein]-S8-aminomethyldihydrolipoyllysine + CO2 (R03425, EC 1.4.4.2). Catalysed by glycine cleavage system P protein (glycine dehydrogenase) subunit 1: gcvPA (Mal48_37930); glycine cleavage system P protein (glycine dehydrogenase) subunit 2: gcvPB (Mal48_37920).
2. [Protein]-S8-aminomethyldihydrolipoyllysine + Tetrahydrofolate <=> Dihydrolipoylprotein + 5,10-Methylenetetrahydrofolate + Ammonia (R04125, EC 2.1.2.10). Catalysed by glycine cleavage system T protein (aminomethyltransferase): gcvT_2 (Mal48_24950).
3. Dihydrolipoylprotein <=> Lipoylprotein. Dihydrolipoylprotein + NAD+ <=> Lipoylprotein + NADH + H+ (R03815, EC 1.8.1.4). Catalysed by dihydrolipoyl dehydrogenase: lpdA, lpd.
4. From the substrate of step 2: Glycine + Tetrahydrofolate <=> Ammonia + 5,10-Methylenetetrahydrofolate. Glycine + Tetrahydrofolate + NAD+ <=> 5,10-Methylenetetrahydrofolate + Ammonia + CO2 + NADH + H+ (R01221, EC 1.4.1.27). Catalysed by glycine cleavage system P protein (glycine dehydrogenase) subunit 1: gcvPA; glycine cleavage system P protein (glycine dehydrogenase) subunit 2: gcvPB; dihydrolipoyl dehydrogenase: lpdA, lpd; glycine cleavage system T protein (aminomethyltransferase): gcvT_2; glycine cleavage system H protein: gcvH_1 (Mal48_23590), gcvH_2 (Mal48_37940).

## Leucine biosynthesis, 2-oxoisovalerate => 2-oxoisocaproate (module M00432, complete in this genome)
1. 3-Methyl-2-oxobutanoic acid + Acetyl-CoA <=> alpha-Isopropylmalate. alpha-Isopropylmalate + CoA <=> Acetyl-CoA + 3-Methyl-2-oxobutanoic acid + H2O (R01213, EC 2.3.3.13). Catalysed by 2-isopropylmalate synthase: leuA_1 (Mal48_03570), leuA_2 (Mal48_30260).
2. alpha-Isopropylmalate => (2R,3S)-3-Isopropylmalate. alpha-Isopropylmalate <=> 2-Isopropylmaleate + H2O (R03968, EC 4.2.1.33). Catalysed by 3-isopropylmalate/(R)-2-methylmalate dehydratase large subunit: leuC (Mal48_37000); 3-isopropylmalate/(R)-2-methylmalate dehydratase small subunit: leuD (Mal48_28220). Then: (2R,3S)-3-Isopropylmalate <=> 2-Isopropylmaleate + H2O (R04001, EC 4.2.1.33). Catalysed by 3-isopropylmalate/(R)-2-methylmalate dehydratase large subunit: leuC; 3-isopropylmalate/(R)-2-methylmalate dehydratase small subunit: leuD.
3. (2R,3S)-3-Isopropylmalate <=> 4-Methyl-2-oxopentanoate. (2R,3S)-3-Isopropylmalate + NAD+ <=> (2S)-2-Isopropyl-3-oxosuccinate + NADH + H+ (R04426, EC 1.1.1.85). Catalysed by 3-isopropylmalate dehydrogenase: leuB (Mal48_11370). Then: 4-Methyl-2-oxopentanoate + CO2 <=> (2S)-2-Isopropyl-3-oxosuccinate (R01652). Non-enzymatic.

## Fatty acid biosynthesis, initiation (module M00082, complete in this genome)
1. Acetyl-CoA <=> Malonyl-CoA. ATP + Acetyl-CoA + HCO3- <=> ADP + Orthophosphate + Malonyl-CoA (R00742, EC 6.4.1.2). Catalysed by acetyl-CoA carboxylase, biotin carboxylase subunit: accC (Mal48_01110); acetyl-CoA carboxylase carboxyl transferase subunit alpha: accA (Mal48_13130); acetyl-CoA carboxylase carboxyl transferase subunit beta: accD (Mal48_05540); acetyl-CoA carboxylase biotin carboxyl carrier protein: accB (Mal48_01120).
2. Malonyl-CoA <=> Malonyl-[acyl-carrier protein]. Malonyl-CoA + Acyl-carrier protein <=> CoA + Malonyl-[acyl-carrier protein] (R01626, EC 2.3.1.39). Catalysed by [acyl-carrier-protein] S-malonyltransferase: fabD (Mal48_09510).
3. From the substrate of step 1: Acetyl-CoA <=> Acetyl-[acyl-carrier protein]. Reaction R01624. No gene is listed for this step.
4. Acetyl-[acyl-carrier protein] + Malonyl-[acyl-carrier protein] <=> Acetoacetyl-[acp]. Reaction R04355 (fabF_1, fabF_2, fabF_3, fabF_4, fabF_5, fabF_6), as in step 1 of module M00083.
Alternative to steps 3-4: Acetyl-CoA + Malonyl-[acyl-carrier protein] <=> Acetoacetyl-[acp]. Acetyl-CoA + Malonyl-[acyl-carrier protein] <=> Acetoacetyl-[acp] + CoA + CO2 (R10707, EC 2.3.1.180). Catalysed by 3-oxoacyl-[acyl-carrier-protein] synthase III: fabH_1 (Mal48_02890).

## dTDP-L-Rha biosynthesis, Glc-1P => dTDP-L-Rha (module M00793, complete in this genome)
1. D-Glucose 1-phosphate <=> dTDP-glucose. dTTP + D-Glucose 1-phosphate <=> Diphosphate + dTDP-glucose (R02328, EC 2.7.7.24). Catalysed by glucose-1-phosphate thymidylyltransferase: rmlA (Mal48_19950).
2. dTDP-glucose <=> dTDP-4-oxo-6-deoxy-D-glucose. dTDP-glucose <=> dTDP-4-oxo-6-deoxy-D-glucose + H2O (R06513, EC 4.2.1.46). Catalysed by dTDP-glucose 4,6-dehydratase: rffG (Mal48_04360).
3. dTDP-4-oxo-6-deoxy-D-glucose <=> dTDP-4-dehydro-beta-L-rhamnose (R06514, EC 5.1.3.13). Catalysed by dTDP-4-dehydrorhamnose 3,5-epimerase: rmlC (Mal48_19430).
4. dTDP-4-dehydro-beta-L-rhamnose <=> dTDP-L-rhamnose. dTDP-L-rhamnose + NADP+ <=> dTDP-4-dehydro-beta-L-rhamnose + NADPH + H+ (R02777, EC 1.1.1.133). Catalysed by dTDP-4-dehydrorhamnose reductase: rmlD (Mal48_22540), Mal48_39990.

## Glycogen biosynthesis, glucose-1P => glycogen/starch (module M00854, complete in this genome)
1. D-Glucose 1-phosphate <=> UDP-glucose. UTP + D-Glucose 1-phosphate <=> Diphosphate + UDP-glucose (R00289, EC 2.7.7.9). Catalysed by UTP--glucose-1-phosphate uridylyltransferase: gtaB (Mal48_40700).
2. UDP-glucose <=> Amylose. Reaction R00292. No gene is listed for this step.
3. From the substrate of step 1: D-Glucose 1-phosphate <=> ADP-glucose. ATP + D-Glucose 1-phosphate <=> Diphosphate + ADP-glucose (R00948, EC 2.7.7.27). Catalysed by glucose-1-phosphate adenylyltransferase: glgC_1 (Mal48_00470), glgC_2 (Mal48_36900).
4. ADP-glucose <=> Amylose. ADP-glucose + Amylose <=> ADP + Amylose (R02421, EC 2.4.1.21). Catalysed by starch synthase: glgA_1 (Mal48_13390).
5. Amylose <=> Starch (R02110, EC 2.4.1.18). Catalysed by 1,4-alpha-glucan branching enzyme: glgB (Mal48_47530).

## Lipoic acid biosynthesis, plants and bacteria, octanoyl-ACP => dihydrolipoyl-E2/H (module M00881, complete in this genome)
1. Octanoyl-[acp] <=> [Lipoyl-carrier protein E2]-N6-octanoyl-L-lysine. Octanoyl-[acp] + Lipoyl-carrier protein E2 <=> [Lipoyl-carrier protein E2]-N6-octanoyl-L-lysine + Acyl-carrier protein (R12427, EC 2.3.1.181). Catalysed by lipoyl(octanoyl) transferase: lipB (Mal48_15310).
2. [Lipoyl-carrier protein E2]-N6-octanoyl-L-lysine <=> Enzyme N6-(dihydrolipoyl)lysine. [Lipoyl-carrier protein E2]-N6-octanoyl-L-lysine + [Fe-S] cluster scaffold protein carrying a [4Fe-4S]2+ cluster + 2 S-Adenosyl-L-methionine + 2 Reduced [2Fe-2S] ferredoxin + 8 H+ <=> Enzyme N6-(dihydrolipoyl)lysine + [Fe-S] cluster scaffold protein + 2 Hydrogen sulfide + 4 Fe2+ + 2 L-Methionine + 2 5'-Deoxyadenosine + 2 Oxidized [2Fe-2S] ferredoxin (R12423, EC 2.8.1.8). Catalysed by lipoyl synthase: lipA (Mal48_15300).
3. From the substrate of step 1: Octanoyl-[acp] <=> [Glycine cleavage system H]-N6-octanoyl-L-lysine. Octanoyl-[acp] + Glycine cleavage system H <=> [Glycine cleavage system H]-N6-octanoyl-L-lysine + Acyl-carrier protein (R12428, EC 2.3.1.181). Catalysed by lipoyl(octanoyl) transferase: lipB; lipoyl(octanoyl) transferase: lipM (Mal48_16430).
4. [Glycine cleavage system H]-N6-octanoyl-L-lysine <=> Dihydrolipoylprotein. [Glycine cleavage system H]-N6-octanoyl-L-lysine + [Fe-S] cluster scaffold protein carrying a [4Fe-4S]2+ cluster + 2 S-Adenosyl-L-methionine + 2 Reduced [2Fe-2S] ferredoxin + 8 H+ <=> Dihydrolipoylprotein + [Fe-S] cluster scaffold protein + 2 Hydrogen sulfide + 4 Fe2+ + 2 L-Methionine + 2 5'-Deoxyadenosine + 2 Oxidized [2Fe-2S] ferredoxin (R12424, EC 2.8.1.8). Catalysed by lipoyl synthase: lipA.

## Proline biosynthesis, glutamate => proline (module M00015, complete in this genome)
1. L-Glutamate <=> L-Glutamyl 5-phosphate. ATP + L-Glutamate <=> ADP + L-Glutamyl 5-phosphate (R00239, EC 2.7.2.11). Catalysed by glutamate 5-kinase: proB (Mal48_38410).
2. L-Glutamyl 5-phosphate <=> L-Glutamate 5-semialdehyde. L-Glutamate 5-semialdehyde + Orthophosphate + NADP+ <=> L-Glutamyl 5-phosphate + NADPH + H+ (R03313, EC 1.2.1.41). Catalysed by glutamate-5-semialdehyde dehydrogenase: proA_2 (Mal48_18900).
3. L-Glutamate 5-semialdehyde <=> (S)-1-Pyrroline-5-carboxylate. L-Glutamate 5-semialdehyde <=> (S)-1-Pyrroline-5-carboxylate + H2O (R03314). Non-enzymatic.
4. (S)-1-Pyrroline-5-carboxylate <=> L-Proline. L-Proline + NADP+ <=> (S)-1-Pyrroline-5-carboxylate + NADPH + H+ (R01251, EC 1.5.1.2). Catalysed by pyrroline-5-carboxylate reductase: proC (Mal48_43810).

## Pyruvate oxidation, pyruvate => acetyl-CoA (module M00307, complete in this genome)
1. Pyruvate + Thiamin diphosphate => 2-(alpha-Hydroxyethyl)thiamine diphosphate. Pyruvate + Thiamin diphosphate <=> 2-(alpha-Hydroxyethyl)thiamine diphosphate + CO2 (R00014, EC 1.2.4.1, 2.2.1.6). Catalysed by pyruvate dehydrogenase E1 component: aceE (Mal48_00570); acetolactate synthase I/II/III large subunit: ilvB; acetolactate synthase I/III small subunit: ilvH.
2. 2-(alpha-Hydroxyethyl)thiamine diphosphate + Enzyme N6-(lipoyl)lysine <=> [Dihydrolipoyllysine-residue acetyltransferase] S-acetyldihydrolipoyllysine + Thiamin diphosphate (R03270, EC 1.2.4.1). Catalysed by pyruvate dehydrogenase E1 component: aceE.
3. [Dihydrolipoyllysine-residue acetyltransferase] S-acetyldihydrolipoyllysine => Acetyl-CoA + Enzyme N6-(dihydrolipoyl)lysine. Acetyl-CoA + Enzyme N6-(dihydrolipoyl)lysine <=> CoA + [Dihydrolipoyllysine-residue acetyltransferase] S-acetyldihydrolipoyllysine (R02569, EC 2.3.1.12). Catalysed by pyruvate dehydrogenase E2 component (dihydrolipoyllysine-residue acetyltransferase): aceF (Mal48_18480).
Alternative to steps 1-3: Pyruvate <=> Acetyl-CoA. Pyruvate + CoA + NAD+ <=> Acetyl-CoA + CO2 + NADH + H+ (R00209, EC 1.2.1.104). Catalysed by pyruvate dehydrogenase E1 component: aceE; dihydrolipoyl dehydrogenase: lpdA, lpd; pyruvate dehydrogenase E2 component (dihydrolipoyllysine-residue acetyltransferase): aceF. Alternatively: 2 Reduced ferredoxin + Acetyl-CoA + CO2 + 2 H+ <=> 2 Oxidized ferredoxin + Pyruvate + CoA (R01196, EC 1.2.7.11). Catalysed by 2-oxoglutarate/2-oxoacid ferredoxin oxidoreductase subunit alpha: korA; 2-oxoglutarate/2-oxoacid ferredoxin oxidoreductase subunit beta: korB.
4. Enzyme N6-(dihydrolipoyl)lysine <=> Enzyme N6-(lipoyl)lysine. Reaction R07618 (lpdA, lpd), as in step 6 of module M00009.

## Arginine biosynthesis, ornithine => arginine (module M00844, complete in this genome)
1. Carbamoyl phosphate + L-Ornithine <=> L-Citrulline. Carbamoyl phosphate + L-Ornithine <=> Orthophosphate + L-Citrulline (R01398, EC 2.1.3.3). Catalysed by ornithine carbamoyltransferase: argF (Mal48_06130).
2. L-Citrulline + L-Aspartate <=> N-(L-Arginino)succinate. ATP + L-Citrulline + L-Aspartate <=> AMP + Diphosphate + N-(L-Arginino)succinate (R01954, EC 6.3.4.5). Catalysed by argininosuccinate synthase: argG (Mal48_24300).
3. N-(L-Arginino)succinate <=> L-Arginine + Fumarate. N-(L-Arginino)succinate <=> Fumarate + L-Arginine (R01086, EC 4.3.2.1). Catalysed by argininosuccinate lyase: Mal48_45190.

## GDP-Man biosynthesis, Fru-6P => GDP-Man (module M01000, complete in this genome)
1. D-Fructose 6-phosphate <=> D-Mannose 6-phosphate. D-Mannose 6-phosphate <=> D-Fructose 6-phosphate (R00772, EC 5.3.1.8). Catalysed by mannose-6-phosphate isomerase: gmuF (Mal48_46110).
2. D-Mannose 6-phosphate <=> D-Mannose 1-phosphate (R01818, EC 5.4.2.8). Catalysed by phosphomannomutase: algC_1 (Mal48_10110).
3. D-Mannose 1-phosphate <=> GDP-mannose. GTP + D-Mannose 1-phosphate <=> Diphosphate + GDP-mannose (R00885, EC 2.7.7.13). Catalysed by mannose-1-phosphate guanylyltransferase: manC (Mal48_35010).

## Cysteine biosynthesis, serine => cysteine (module M00021, complete in this genome)
1. L-Serine <=> O-Acetyl-L-serine. L-Serine + Acetyl-CoA <=> O-Acetyl-L-serine + CoA (R00586, EC 2.3.1.30). Catalysed by serine O-acetyltransferase: cysE (Mal48_45380).
2. O-Acetyl-L-serine + Hydrogen sulfide <=> L-Cysteine. O-Acetyl-L-serine + Hydrogen sulfide <=> L-Cysteine + Acetate (R00897, EC 2.5.1.47). Catalysed by cysteine synthase: cysK (Mal48_17320).

## Phosphate acetyltransferase-acetate kinase pathway, acetyl-CoA => acetate (module M00579, complete in this genome)
1. Acetyl-CoA <=> Acetyl phosphate. Acetyl-CoA + Orthophosphate <=> CoA + Acetyl phosphate (R00230, EC 2.3.1.8). Catalysed by putative phosphotransacetylase: pduL (Mal48_02320).
2. Acetyl phosphate <=> Acetate. ATP + Acetate <=> ADP + Acetyl phosphate (R00315, EC 2.7.2.1). Catalysed by acetate kinase: ackA_1 (Mal48_02290), ackA_2 (Mal48_12310).

## Proline degradation, proline => glutamate (module M00970, complete in this genome)
1. L-Proline <=> (S)-1-Pyrroline-5-carboxylate. L-Proline + Quinone <=> (S)-1-Pyrroline-5-carboxylate + Hydroquinone (R01253, EC 1.5.5.2). Catalysed by RHH-type transcriptional regulator, proline utilization regulon repressor / proline dehydrogenase / delta 1-pyrroline-5-carboxylate dehydrogenase: rocA1 (Mal48_20480).
2. (S)-1-Pyrroline-5-carboxylate <=> L-Glutamate 5-semialdehyde. L-Glutamate 5-semialdehyde <=> (S)-1-Pyrroline-5-carboxylate + H2O (R03314). Non-enzymatic.
3. L-Glutamate 5-semialdehyde <=> L-Glutamate. L-Glutamate 5-semialdehyde + NADP+ + H2O <=> L-Glutamate + NADPH + H+ (R13148, EC 1.2.1.88). Catalysed by RHH-type transcriptional regulator, proline utilization regulon repressor / proline dehydrogenase / delta 1-pyrroline-5-carboxylate dehydrogenase: rocA1.

## Pentose phosphate pathway (Pentose phosphate cycle) (module M00004, partly present)
1. beta-D-Glucose 6-phosphate <=> D-Glucono-1,5-lactone 6-phosphate. Reaction R02736 (zwf), as in step 1 of module M00006. Alternatively: Reaction R10907 (zwf), as in step 1 of module M00006.
2. D-Glucono-1,5-lactone 6-phosphate <=> 6-Phospho-D-gluconate. Reaction R02035 (pgl_1, pgl_2, pgl_3, pgl_4), as in step 2 of module M00006.
3. 6-Phospho-D-gluconate <=> D-Ribulose 5-phosphate. Reaction R01528 (gndA), as in step 3 of module M00006. Alternatively: Reaction R10221 (gndA), as in step 3 of module M00006.
4. D-Ribulose 5-phosphate <=> D-Xylulose 5-phosphate (R01529, EC 5.1.3.1). Catalysed by ribulose-phosphate 3-epimerase: rpe (Mal48_05560).
5. From the product of step 3: D-Ribulose 5-phosphate <=> D-Ribose 5-phosphate. D-Ribose 5-phosphate <=> D-Ribulose 5-phosphate (R01056, EC 5.3.1.6). Catalysed by ribose 5-phosphate isomerase B: ywlF (Mal48_37950).
6. D-Ribose 5-phosphate + D-Xylulose 5-phosphate <=> Sedoheptulose 7-phosphate + D-Glyceraldehyde 3-phosphate. Reaction R01641. No gene is listed for this step.
7. Sedoheptulose 7-phosphate + D-Glyceraldehyde 3-phosphate <=> D-Erythrose 4-phosphate + D-Fructose 6-phosphate (R08575, EC 2.2.1.2). Catalysed by transaldolase: tal (Mal48_06240).
8. D-Erythrose 4-phosphate + D-Xylulose 5-phosphate <=> D-Fructose 6-phosphate + D-Glyceraldehyde 3-phosphate. Reaction R01067. No gene is listed for this step.
9. D-Fructose 6-phosphate <=> alpha-D-Glucose 6-phosphate. alpha-D-Glucose 6-phosphate <=> D-Fructose 6-phosphate (R13199, EC 5.3.1.9). Catalysed by glucose-6-phosphate isomerase: pgi (Mal48_03960).
10. alpha-D-Glucose 6-phosphate <=> beta-D-Glucose 6-phosphate (R02739, EC 5.3.1.9). Catalysed by glucose-6-phosphate isomerase: pgi.

## Reductive citrate cycle (Arnon-Buchanan cycle) (module M00173, partly present)
1. Acetyl-CoA <=> Pyruvate. Reaction R01196 (korA, korB), as in the alternative to steps 1-3 of module M00307.
2. Pyruvate <=> Phosphoenolpyruvate. ATP + Pyruvate + Orthophosphate <=> AMP + Phosphoenolpyruvate + Diphosphate (R00206, EC 2.7.9.1). Catalysed by pyruvate, orthophosphate dikinase: ppdK (Mal48_37150).
3. Phosphoenolpyruvate <=> Oxaloacetate. Reaction R00345. No gene is listed for this step.
Alternative to steps 2-3: Pyruvate <=> Oxaloacetate. ATP + Pyruvate + HCO3- <=> ADP + Orthophosphate + Oxaloacetate (R00344, EC 6.4.1.1). Catalysed by pyruvate carboxylase: cfiB (Mal48_22860).
4. Oxaloacetate <=> (S)-Malate. Reaction R00342 (mdh_3), as in step 10 of module M00009.
5. (S)-Malate <=> Fumarate. Reaction R01082 (fumC), as in step 9 of module M00009.
6. Fumarate <=> Succinate. Reaction R02164 (frdA, frdB, Mal48_12700), as in step 8 of module M00009.
7. Succinate <=> Succinyl-CoA. Reaction R00405 (sucD_2, sucC), as in step 7 of module M00009.
8. Succinyl-CoA <=> 2-Oxoglutarate. Reaction R01197 (korA, korB), as in the alternative to steps 4-5 of module M00009.
9. 2-Oxoglutarate <=> Isocitrate. Reaction R00267. No gene is listed for this step.
10. Isocitrate <=> cis-Aconitate. Reaction R01900 (acoA, acn), as in step 2 of module M00009.
11. cis-Aconitate <=> Citrate. Reaction R01325 (acoA, acn), as in step 2 of module M00009.
12. Citrate <=> (3S)-Citryl-CoA. Reaction R01322. No gene is listed for this step.
13. (3S)-Citryl-CoA <=> Oxaloacetate + Acetyl-CoA. Reaction R00354. No gene is listed for this step.

## Tetrahydrofolate biosynthesis, GTP => THF (module M00126, partly present)
1. GTP <=> Formamidopyrimidine nucleoside triphosphate. Reaction R00428 (folE), as in step 1 of module M00988.
2. Formamidopyrimidine nucleoside triphosphate <=> 2,5-Diaminopyrimidine nucleoside triphosphate. Reaction R05046 (folE), as in step 2 of module M00988.
3. 2,5-Diaminopyrimidine nucleoside triphosphate <=> 2,5-Diamino-6-(5'-triphosphoryl-3',4'-trihydroxy-2'-oxopentyl)-amino-4-oxopyrimidine. Reaction R05048 (folE), as in step 3 of module M00988.
4. 2,5-Diamino-6-(5'-triphosphoryl-3',4'-trihydroxy-2'-oxopentyl)-amino-4-oxopyrimidine <=> 7,8-Dihydroneopterin 3'-triphosphate. Reaction R04639 (folE), as in step 4 of module M00988.
5. 7,8-Dihydroneopterin 3'-triphosphate <=> Dihydroneopterin phosphate. Reaction R04638. No gene is listed for this step.
6. Dihydroneopterin phosphate <=> 7,8-Dihydroneopterin. Reaction R04621. No gene is listed for this step.
Alternative to steps 5-6: 7,8-Dihydroneopterin 3'-triphosphate <=> 7,8-Dihydroneopterin. 7,8-Dihydroneopterin 3'-triphosphate + 3 H2O <=> 7,8-Dihydroneopterin + 3 Orthophosphate (R04620, EC 3.1.3.1). Catalysed by alkaline phosphatase D: phoD_2 (Mal48_19060).
7. 7,8-Dihydroneopterin <=> 6-(Hydroxymethyl)-7,8-dihydropterin. Reaction R03504. No gene is listed for this step.
8. 6-(Hydroxymethyl)-7,8-dihydropterin <=> 6-Hydroxymethyl-7,8-dihydropterin diphosphate. ATP + 6-(Hydroxymethyl)-7,8-dihydropterin <=> AMP + 6-Hydroxymethyl-7,8-dihydropterin diphosphate (R03503, EC 2.7.6.3). Catalysed by 2-amino-4-hydroxy-6-hydroxymethyldihydropteridine diphosphokinase: folK (Mal48_11070), sulD (Mal48_29540).
9. From the product of step 7: 6-(Hydroxymethyl)-7,8-dihydropterin <=> Dihydropteroate. 6-(Hydroxymethyl)-7,8-dihydropterin + 4-Aminobenzoate <=> Dihydropteroate + H2O (R03066, EC 2.5.1.15). Catalysed by dihydropteroate synthase: folP (Mal48_41660).
10. From the product of step 8: 6-Hydroxymethyl-7,8-dihydropterin diphosphate <=> Dihydropteroate. 6-Hydroxymethyl-7,8-dihydropterin diphosphate + 4-Aminobenzoate <=> Diphosphate + Dihydropteroate (R03067, EC 2.5.1.15). Catalysed by dihydropteroate synthase: folP.
11. Dihydropteroate <=> Dihydrofolate. ATP + Dihydropteroate + L-Glutamate <=> ADP + Orthophosphate + Dihydrofolate (R02237, EC 6.3.2.12, 6.3.2.17). Catalysed by dihydrofolate synthase / folylpolyglutamate synthase: Mal48_18920.
12. Dihydrofolate <=> Tetrahydrofolate. Reaction R00936 or R00939. No gene is listed for this step.

## Histidine biosynthesis, PRPP => histidine (module M00026, partly present)
1. 5-Phospho-alpha-D-ribose 1-diphosphate <=> 1-(5-Phospho-D-ribosyl)-ATP. 1-(5-Phospho-D-ribosyl)-ATP + Diphosphate <=> ATP + 5-Phospho-alpha-D-ribose 1-diphosphate (R01071, EC 2.4.2.17). Catalysed by ATP phosphoribosyltransferase: hisG (Mal48_47690).
2. 1-(5-Phospho-D-ribosyl)-ATP <=> Phosphoribosyl-AMP. Reaction R04035. No gene is listed for this step.
3. Phosphoribosyl-AMP <=> 5-(5-Phospho-D-ribosylaminoformimino)-1-(5-phosphoribosyl)-imidazole-4-carboxamide. Phosphoribosyl-AMP + H2O <=> 5-(5-Phospho-D-ribosylaminoformimino)-1-(5-phosphoribosyl)-imidazole-4-carboxamide (R04037, EC 3.5.4.19). Catalysed by phosphoribosyl-AMP cyclohydrolase: Mal48_47680.
4. 5-(5-Phospho-D-ribosylaminoformimino)-1-(5-phosphoribosyl)-imidazole-4-carboxamide <=> N-(5'-Phospho-D-1'-ribulosylformimino)-5-amino-1-(5''-phospho-D-ribosyl)-4-imidazolecarboxamide (R04640, EC 5.3.1.16). Catalysed by phosphoribosylformimino-5-aminoimidazole carboxamide ribotide isomerase: hisA_1 (Mal48_26010), hisA_2 (Mal48_39800).
5. N-(5'-Phospho-D-1'-ribulosylformimino)-5-amino-1-(5''-phospho-D-ribosyl)-4-imidazolecarboxamide <=> D-erythro-1-(Imidazol-4-yl)glycerol 3-phosphate. N-(5'-Phospho-D-1'-ribulosylformimino)-5-amino-1-(5''-phospho-D-ribosyl)-4-imidazolecarboxamide + L-Glutamine <=> D-erythro-1-(Imidazol-4-yl)glycerol 3-phosphate + 1-(5'-Phosphoribosyl)-5-amino-4-imidazolecarboxamide + L-Glutamate (R04558, EC 4.3.2.10). Catalysed by imidazole glycerol-phosphate synthase subunit HisF: hisF (Mal48_10100); imidazole glycerol-phosphate synthase subunit HisH: hisH1 (Mal48_27960).
6. D-erythro-1-(Imidazol-4-yl)glycerol 3-phosphate <=> 3-(Imidazol-4-yl)-2-oxopropyl phosphate. D-erythro-1-(Imidazol-4-yl)glycerol 3-phosphate <=> 3-(Imidazol-4-yl)-2-oxopropyl phosphate + H2O (R03457, EC 4.2.1.19). Catalysed by imidazoleglycerol-phosphate dehydratase: hisB (Mal48_46090).
7. 3-(Imidazol-4-yl)-2-oxopropyl phosphate <=> L-Histidinol phosphate. L-Histidinol phosphate + 2-Oxoglutarate <=> 3-(Imidazol-4-yl)-2-oxopropyl phosphate + L-Glutamate (R03243, EC 2.6.1.9). Catalysed by histidinol-phosphate aminotransferase: hisC (Mal48_08770).
8. L-Histidinol phosphate <=> L-Histidinol. L-Histidinol phosphate + H2O <=> L-Histidinol + Orthophosphate (R03013, EC 3.1.3.15). Catalysed by histidinol-phosphatase: hisN (Mal48_18250).
9. L-Histidinol <=> L-Histidinal. L-Histidinol + NAD+ <=> L-Histidinal + NADH + H+ (R03012, EC 1.1.1.23). Catalysed by histidinol dehydrogenase: hisD (Mal48_06110).
10. L-Histidinal <=> L-Histidine. L-Histidinal + H2O + NAD+ <=> L-Histidine + NADH + H+ (R01163, EC 1.1.1.23). Catalysed by histidinol dehydrogenase: hisD.

## KDO2-lipid A biosynthesis, Raetz pathway, LpxL-LpxM type (module M00060, partly present)
1. UDP-N-acetyl-alpha-D-glucosamine <=> UDP-3-O-(3-hydroxytetradecanoyl)-N-acetylglucosamine. (3R)-3-Hydroxytetradecanoyl-[acyl-carrier protein] + UDP-N-acetyl-alpha-D-glucosamine <=> Acyl-carrier protein + UDP-3-O-(3-hydroxytetradecanoyl)-N-acetylglucosamine (R04567, EC 2.3.1.129). Catalysed by UDP-N-acetylglucosamine acyltransferase: lpxA (Mal48_09810).
2. UDP-3-O-(3-hydroxytetradecanoyl)-N-acetylglucosamine <=> UDP-3-O-(3-hydroxytetradecanoyl)-D-glucosamine. UDP-3-O-(3-hydroxytetradecanoyl)-N-acetylglucosamine + H2O <=> UDP-3-O-(3-hydroxytetradecanoyl)-D-glucosamine + Acetate (R04587, EC 3.5.1.108). Catalysed by UDP-3-O-[3-hydroxymyristoyl] N-acetylglucosamine deacetylase: lpxC (Mal48_09820).
3. UDP-3-O-(3-hydroxytetradecanoyl)-D-glucosamine <=> UDP-2,3-bis(3-hydroxytetradecanoyl)glucosamine. UDP-3-O-(3-hydroxytetradecanoyl)-D-glucosamine + (3R)-3-Hydroxytetradecanoyl-[acyl-carrier protein] <=> UDP-2,3-bis(3-hydroxytetradecanoyl)glucosamine + Acyl-carrier protein (R04550, EC 2.3.1.191). Catalysed by UDP-3-O-[3-hydroxymyristoyl] glucosamine N-acyltransferase: lpxD (Mal48_37730).
